AGORA2 Pseudomonas aeruginosa PAO579: Fatty acid oxidation
Organism: Pseudomonas aeruginosa PAO579
22 reactions and 42 genes.
Reactions are grouped by the subsystem they have in other AGORA2 strains.

- Acetyl-CoA + Butanoyl-CoA <-> 3-Oxohexanoyl-CoA + CoA in the cytoplasm. acetyl-CoA C-acyltransferase (butanoyl-CoA) (r) (EC 2.3.1.16), encoded by A161_RS37175 or A161_RS45210 or A161_RS52040 or A161_RS40530 or A161_RS38565 or WP_003113978.1 or A161_RS42920 or A161_RS42545 or A161_RS47565 or WP_003102247.1 or A161_RS33565 or A161_RS37175 or A161_RS40530 or WP_003113500.1 or A161_RS52040 or A161_RS45210 or WP_003087747.1 or WP_003098466.1 or A161_RS45885 or A161_RS47565 or A161_RS42545 or A161_RS42920.
- Acetyl-CoA + Hexanoyl-CoA (n-C6:0CoA) <-> 3-Oxooctanoyl-CoA + CoA in the cytoplasm. acetyl-CoA C-acyltransferase (hexanoyl-CoA) (r) (EC 2.3.1.16), encoded by A161_RS37175 or A161_RS45210 or A161_RS40530 or A161_RS52040 or A161_RS38565 or WP_003113978.1 or A161_RS42920 or A161_RS47565 or A161_RS42545.
- Acetyl-CoA + Octanoyl-CoA (n-C8:0CoA) <-> 3-Oxodecanoyl-CoA + CoA in the cytoplasm. acetyl-CoA C-acyltransferase (octanoyl-CoA) (r) (EC 2.3.1.16), encoded by A161_RS42920 or A161_RS42545 or A161_RS47565 or WP_003113978.1 or A161_RS38565 or A161_RS45210 or A161_RS52040 or A161_RS40530 or A161_RS37175.
- Acetyl-CoA + Decanoyl-CoA (n-C10:0CoA) <-> 3-Oxododecanoyl-CoA + CoA in the cytoplasm. acetyl-CoA C-acyltransferase (decanoyl-CoA) (r) (EC 2.3.1.16), encoded by A161_RS38565 or WP_003113978.1 or A161_RS42920 or A161_RS47565 or A161_RS42545 or A161_RS37175 or A161_RS45210 or A161_RS40530 or A161_RS52040.
- Acetyl-CoA + Dodecanoyl-CoA (n-C12:0CoA) <-> 3-Oxotetradecanoyl-CoA + CoA in the cytoplasm. acetyl-CoA C-acyltransferase (dodecanoyl-CoA) (r) (EC 2.3.1.16), encoded by A161_RS42920 or A161_RS42545 or A161_RS47565 or WP_003113978.1 or A161_RS38565 or A161_RS45210 or A161_RS52040 or A161_RS40530 or A161_RS37175.
- Acetyl-CoA + Tetradecanoyl-CoA (n-C14:0CoA) <-> 3-oxopalmitoyl-CoA(4-) + CoA in the cytoplasm. acetyl-CoA C-acyltransferase (tetradecanoyl-CoA) (r) (EC 2.3.1.16), encoded by A161_RS42545 or A161_RS47565 or A161_RS42920 or A161_RS38565 or WP_003113978.1 or A161_RS52040 or A161_RS40530 or A161_RS45210 or A161_RS37175.
- H2O + O-Acylcarnitine <-> R total + L-Carnitine + H+ in the cytoplasm. O-Acylcarnitine acylhydrolase, encoded by WP_003113441.1.
- L-Carnitine + NAD+ <-> 3-Dehydrocarnitine + H+ + NADH in the cytoplasm. Carnitine:NAD+ 3-oxidoreductase, encoded by A161_RS55105.
- Acetyl-CoA + ATP + Bicarbonate -> ADP + H+ + Malonyl-CoA + phosphate in the cytoplasm. Acetyl Coenzyme A Carboxylase (EC 6.4.1.2), encoded by A161_RS39415 or A161_RS30935 or A161_RS30930.
- acyl carrier protein + Malonyl-CoA <-> CoA + Malonyl-[acyl-carrier protein] in the cytoplasm. Malonyl Coenzyme A-Acp Transacylase (EC 2.3.1.85), encoded by A161_RS29520 or A161_RS42690.
- cis,cis-11,14-eicosadienoyl-CoA + H2O -> CoA + Cis,Cis-11,14-Eicosadienoic Acid + H+ in the cytoplasm. Acylcoa Hydrolase, Cis, Cis-11, 14-Eicosadienoyl Coenzyme A, encoded by A161_RS46080.
- (13Z,16Z)-Docosadi-13,16-enoyl-CoA + H2O <-> CoA + 13,16-Docosadienoic acid + 2 H+ in the cytoplasm. (13Z,16Z)-Docosadi-13,16-enoyl-CoA hydrolase, encoded by A161_RS46080.
- H2O + Octanoyl-ACP (n-C8:0ACP) -> acyl carrier protein + H+ + octanoate (n-C8:0) in the cytoplasm. fatty-acyl-ACP hydrolase (EC 3.1.2.21), encoded by A161_RS46080.
- acyl carrier protein + Acetyl-CoA <-> Acetyl-ACP + CoA in the cytoplasm. Acetyl Coenzyme A Acp Transacylase (EC 2.3.1.38), encoded by ((A161_RS54015 or A161_RS42675) and (A161_RS44345 or A161_RS44590)) or WP_024082598.1 or WP_003113896.1.
- Decanoyl-ACP (n-C10:0ACP) + H2O <-> acyl carrier protein + caprate + H+ in the cytoplasm. fatty-acyl-ACP hydrolase, encoded by A161_RS46080.
- (S)-3-Hydroxyacyl-CoA + NAD+ <-> 3-Oxoacyl-CoA + H+ + NADH in the cytoplasm. (3S)-3-Hydroxyacyl-CoA:NAD+ oxidoreductase, encoded by A161_RS40535 or WP_003100703.1 or A161_RS54090 or A161_RS42925 or WP_003114059.1 or A161_RS36630 or A161_RS55105 or WP_003114595.1 or WP_003113884.1 or A161_RS37180.
- 3-Hydroxybutanoyl-CoA + NADP+ <-> Acetoacetyl-CoA + 2 H+ + NADPH in the cytoplasm. (S)-3-Hydroxybutanoyl-CoA:NADP+ oxidoreductase, encoded by A161_RS36630 or A161_RS55105.
- clupanodonyl CoA + H2O -> clupanodonic acid + CoA + H+ in the cytoplasm. Palmitoyl Coenzyme A Hydrolase (EC 3.1.2.2), encoded by A161_RS46080.
- 11Z,14Z,17Z-Eicosatrienoyl Coenzyme A + H2O -> 11,14,17-Eicosatrienoic acid + CoA + H+ in the cytoplasm. Palmitoyl Coenzyme A Hydrolase (EC 3.1.2.2), encoded by A161_RS46080.
- adrenyl coenzyme A + H2O -> adrenic acid + CoA + H+ in the cytoplasm. Palmitoyl Coenzyme A Hydrolase (EC 3.1.2.2), encoded by A161_RS46080.
- (R)-10-Hydroxystearate <-> H2O + octadecenoate (n-C18:1) in the cytoplasm. (R)-10-Hydroxystearate 10-hydro-lyase, encoded by A161_RS42290 or WP_003114737.1.
- O2 + Palmitoyl-CoA (n-C16:0CoA) + All-trans-Retinol -> Retinyl Palmitate + CoA + H2O in the cytoplasm. Palmitoyl-CoA:retinol O-acyltransferase, encoded by WP_003114221.1 or A161_RS32640.

Genes: A161_RS37175, A161_RS45210, A161_RS52040, A161_RS40530, A161_RS38565, WP_003113978.1, A161_RS42920, A161_RS42545, A161_RS47565, WP_003102247.1, A161_RS33565, WP_003113500.1, WP_003087747.1, WP_003098466.1, A161_RS45885, WP_003113441.1, A161_RS39415, A161_RS30935, A161_RS30930, A161_RS54015, A161_RS42675, A161_RS44345, A161_RS44590, WP_024082598.1, WP_003113896.1, A161_RS46080, A161_RS55105, A161_RS40535, WP_003100703.1, A161_RS54090, A161_RS42925, WP_003114059.1, A161_RS36630, WP_003114595.1, WP_003113884.1, A161_RS37180, A161_RS42290, WP_003114737.1, A161_RS29520, A161_RS42690, WP_003114221.1, A161_RS32640